Urea cycle and metabolism of amino groups in Acinetobacter baumannii strain 696749.3
Subsystem of iCN718 strain model 696749.3, a genome-scale metabolic model of Acinetobacter baumannii strain 696749.3. It holds 20 reactions and 25 genes.

reaction | equation | compartment | EC | gene rule | PMID
GLU5K: Glutamate 5-kinase | ATP C10H12N5O13P3 + L-Glutamate => ADP C10H12N5O10P2 + L-Glutamate 5-phosphate | cytosol | 2.7.2.11 | ABAYE0962 | -
G5SD: Glutamate-5-semialdehyde dehydrogenase | L-Glutamate 5-phosphate + H+ + NADPH => L-Glutamate 5-semialdehyde + NADP+ + Phosphate | cytosol | 1.2.1.41 | ABAYE3276 | -
G5SADs: L-glutamate 5-semialdehyde dehydratase (spontaneous) | L-Glutamate 5-semialdehyde <=> 1-Pyrroline-5-carboxylate + H2O + H+ | cytosol | - | - | -
P5CR: Pyrroline-5-carboxylate reductase | 1-Pyrroline-5-carboxylate + 2 H+ + NADPH <=> NADP+ + L-Proline | cytosol | 1.5.1.2 | ABAYE2533 or ABAYE3151 | -
P5CRx: Pyrroline-5-carboxylate reductase(nadh) | 1-Pyrroline-5-carboxylate + 2 H+ + NADH => NAD+ + L-Proline | cytosol | 1.5.1.2, 1.5.99.8 | ABAYE2533 or ABAYE3151 | -
ACGS: N-acetylglutamate synthase | Acetyl-CoA + L-Glutamate => N-Acetyl-L-glutamate + CoA + H+ | cytosol | 2.3.1.1 | ABAYE3105 or ABAYE3839 | -
ACGK: Acetylglutamate kinase | N-Acetyl-L-glutamate + ATP C10H12N5O13P3 => N-Acetyl-L-glutamyl 5-phosphate + ADP C10H12N5O10P2 | cytosol | 2.7.2.8 | ABAYE2927 | -
AGPR: N-acetyl-g-glutamyl-phosphate reductase | N-Acetyl-L-glutamyl 5-phosphate + H+ + NADPH => N-Acetyl-L-glutamate 5-semialdehyde + NADP+ + Phosphate | cytosol | 1.2.1.38 | ABAYE1653 | -
ACOTA: Acetylornithine transaminase | N-Acetyl-L-glutamate 5-semialdehyde + L-Glutamate => N2-Acetyl-L-ornithine + 2-Oxoglutarate | cytosol | 2.6.1.11 | ABAYE1625 | -
ORNTAC: Ornithine transacetylase | N2-Acetyl-L-ornithine + L-Glutamate <=> N-Acetyl-L-glutamate + Ornithine | cytosol | 2.3.1.35 | ABAYE3105 | -
OCBT: Ornithine carbamoyltransferase | Carbamoyl phosphate + Ornithine => L-Citrulline + H+ + Phosphate | cytosol | 2.1.3.3 | ABAYE1571 | -
ARGSS: Argininosuccinate synthase | L-Aspartate + ATP C10H12N5O13P3 + L-Citrulline <=> AMP C10H12N5O7P + N(omega)-(L-Arginino)succinate + H+ + Diphosphate | cytosol | 6.3.4.5 | ABAYE2641 | -
ARGSL: Argininosuccinate lyase | N(omega)-(L-Arginino)succinate <=> L-Arginine + Fumarate | cytosol | 4.3.2.1 | ABAYE3511 | -
NABTNO: N4 AcetylaminobutanalNAD oxidoreductase | H2O + N4 Acetylaminobutanal C6H11NO2 + NAD+ <=> 4 Acetamidobutanoate C6H10NO3 + 2 H+ + NADH | cytosol | 1.2.1.3 | ABAYE1028 or ABAYE1460 or ABAYE2333 or ABAYE2837 | -
4ABUTD: 4-Aminobutyraldehyde:NAD+ oxidoreductase | 4-Aminobutanal + H2O + NADP+ <=> 4-Aminobutanoate + 2 H+ + NADPH | cytosol | 1.2.1, 1.2.1.3 | ABAYE1028 or ABAYE1460 or ABAYE2333 or ABAYE2837 | -
AABHH: Alpha-Aminobutyryl histidine hydrolase | 4-Aminobutanoate + L-Histidine <=> H2O + Homocarnosine | cytosol | 3.4.13.18, 3.4.13.20, 3.4.13.3 | ABAYE1209 | -
MTAN: Methylthioadenosine nucleosidase | 5-Methylthioadenosine + H2O <=> 5-Methylthio-D-ribose + Adenine | cytosol | 3.2.2.16, 3.2.2.9 | ABAYE3028 or ABAYE3846 | -
AMID: GUANIDINOBUTANAMIDE-NH3-RXN | 4 Guanidinobutanamide C5H13N4O + H2O <=> 4 Guanidinobutanoate C5H11N3O2 + Ammonium | cytosol | 3.5.1.4 | ABAYE1700 or ABAYE2422 | -
UREA: Urease | H2O + 2 H+ + Urea CH4N2O <=> CO2 + 2 Ammonium | cytosol | 3.5.1.5 | ABAYE2776 and ABAYE2777 and ABAYE2778 | -
ALPHNH: Allophanate hydrolase | Allophanate C2H3N2O3 + H2O + 3 H+ <=> 2 CO2 + 2 Ammonium | cytosol | 3.5.1.54 | ABAYE2439 | -

Genes: ABAYE0962, ABAYE3276, ABAYE2533, ABAYE3151, ABAYE3105, ABAYE3839, ABAYE2927, ABAYE1653, ABAYE1625, ABAYE1571, ABAYE2641, ABAYE3511, ABAYE1028, ABAYE1460, ABAYE2333, ABAYE2837, ABAYE3028, ABAYE3846, ABAYE1209, ABAYE1700, ABAYE2422, ABAYE2776, ABAYE2777, ABAYE2778, ABAYE2439